One subsystem of AGORA2 Enterococcus faecalis ERV129, a genome-scale metabolic model of Enterococcus faecalis ERV129, version 2.01: 11 reactions and 13 genes.

1. adenylsuccinate lyase, EC 4.3.2.2
   N6-(1,2-Dicarboxyethyl)-AMP <-> AMP + Fumarate  (cytosol)
   Genes: (HMPREF1330_RS07545 or WP_002359782.1) or (WP_002359782.1 or HMPREF1330_RS07545)

2. adenylosuccinate lyase, EC 4.3.2.2
   (S)-2-[5-Amino-1-(5-phospho-D-ribosyl)imidazole-4-carboxamido]succinate <-> 5-Amino-1-(5-Phospho-D-ribosyl)imidazole-4-carboxamide + Fumarate  (cytosol)
   Genes: (WP_002359782.1 or HMPREF1330_RS07545) or (HMPREF1330_RS07545 or WP_002359782.1)

3. Phosphoribosylaminoimidazolecarboxamide Formyltransferase, EC 2.1.2.3
   10-Formyltetrahydrofolate + 5-Amino-1-(5-Phospho-D-ribosyl)imidazole-4-carboxamide <-> 5-Formamido-1-(5-phospho-D-ribosyl)imidazole-4-carboxamide + 5,6,7,8-Tetrahydrofolate  (cytosol)
   Genes: 1134787.3.1376_12.peg

4. IMP Cyclohydrolase, EC 2.1.2.3, 3.5.4.10
   H2O + IMP <-> 5-Formamido-1-(5-phospho-D-ribosyl)imidazole-4-carboxamide  (cytosol)
   Genes: 1134787.3.1376_12.peg

5. Glutamine Phosphoribosyldiphosphate Amidotransferase, EC 2.4.2.14
   L-glutamine + H2O + 5-Phospho-alpha-D-ribose 1-diphosphate -> L-glutamate + Diphosphate + 5-Phospho-beta-D-ribosylamine  (cytosol)
   Genes: 1134787.3.1379.peg

6. phosphoribosylglycinamide synthetase, EC 6.3.4.13
   ATP + Glycine + 5-Phospho-beta-D-ribosylamine -> ADP + N1-(5-Phospho-D-ribosyl)glycinamide + H+ + phosphate  (cytosol)
   Genes: 1134787.3.1375.peg

7. phosphoribosylglycinamide formyltransferase, irreversible, EC 2.1.2.2
   10-Formyltetrahydrofolate + N1-(5-Phospho-D-ribosyl)glycinamide -> N2-Formyl-N1-(5-phospho-D-ribosyl)glycinamide + H+ + 5,6,7,8-Tetrahydrofolate  (cytosol)
   Genes: 1134787.3.1377_3.peg

8. Phosphoribosylformylglycinamidine Synthase, EC 6.3.5.3
   ATP + N2-Formyl-N1-(5-phospho-D-ribosyl)glycinamide + L-glutamine + H2O -> ADP + 2-(Formamido)-N1-(5-phospho-D-ribosyl)acetamidine + L-glutamate + H+ + phosphate  (cytosol)
   Genes: 1134787.3.1380_5.peg or 1134787.3.1381_6.peg or 1134787.3.1382_7.peg

9. phosphoribosylaminoimidazole synthase, EC 6.3.3.1
   ATP + 2-(Formamido)-N1-(5-phospho-D-ribosyl)acetamidine -> ADP + 5-amino-1-(5-phospho-D-ribosyl)imidazole + 2 H+ + phosphate  (cytosol)
   Genes: 1134787.3.1378_8.peg

10. Phosphoribosylaminoimidazole carboxylase, EC 4.1.1.21
   5-amino-1-(5-phospho-D-ribosyl)imidazole + ATP + Bicarbonate -> 5-amino-1-(5-phospho-D-ribosyl)imidazole-4-carboxylate + ADP + H+ + phosphate  (cytosol)
   Genes: 1134787.3.1384_15.peg or 1134787.3.736_15.peg

11. phosphoribosylaminoimidazolesuccinocarboxamide synthase, EC 6.3.2.6
   5-amino-1-(5-phospho-D-ribosyl)imidazole-4-carboxylate + L-aspartate + ATP -> (S)-2-[5-Amino-1-(5-phospho-D-ribosyl)imidazole-4-carboxamido]succinate + ADP + H+ + phosphate  (cytosol)
   Genes: 1134787.3.1383_10.peg

Genes: HMPREF1330_RS07545, WP_002359782.1, 1134787.3.1376_12.peg, 1134787.3.1384_15.peg, 1134787.3.736_15.peg, 1134787.3.1377_3.peg, 1134787.3.1379.peg, 1134787.3.1375.peg, 1134787.3.1378_8.peg, 1134787.3.1383_10.peg, 1134787.3.1380_5.peg, 1134787.3.1381_6.peg, 1134787.3.1382_7.peg

Subsystem: Purine synthesis